Path2Models BMID000000142549: Aminoacyl-tRNA biosynthesis
Organism: Streptococcus parasanguinis FW213
24 reactions and 25 genes.
The model assigns no subsystems; reactions are grouped by the KEGG pathway of their KEGG reaction, so a group may be only a fragment of its pathway. Arrows are two-way because the pipeline did not curate directions.

1. 10-Formyltetrahydrofolate:L-methionyl-tRNA N-formyltransferase, EC 2.1.2.9
   (6S)-5,6,7,8-tetrahydrofolate + N-formylmethionyl-tRNA(fMet) <=> 10-formyltetrahydrofolate(2-) + Met-tRNA(Met)  (intracellular)
   Genes: Spaf_0226

2. L-Methionine:tRNAMet ligase (AMP-forming), EC 6.1.1.10
   H(+) + diphosphate(3-) + AMP + Met-tRNA(Met) <=> ATP + L-methionine zwitterion + tRNA(Met)  (intracellular)
   Genes: Spaf_0618

3. L-Cysteine:tRNA(Cys) ligase (AMP-forming), EC 6.1.1.16
   H(+) + ATP + L-cysteine zwitterion + tRNA(Cys) <=> diphosphate(3-) + AMP + L-cysteinyl-tRNA(Cys)  (intracellular)
   Genes: Spaf_0435

4. L-Isoleucine:tRNA(Ile) ligase (AMP-forming), EC 6.1.1.5
   H(+) + diphosphate(3-) + AMP + L-isoleucyl-tRNA(Ile) <=> L-isoleucine zwitterion + ATP + tRNA(Ile)  (intracellular)
   Genes: Spaf_0592

5. L-Asparagine:tRNA(Asn) ligase (AMP-forming), EC 6.1.1.22
   H(+) + diphosphate(3-) + AMP + Asn-tRNA(Asn) <=> L-asparagine zwitterion + ATP + tRNA(Asn)  (intracellular)
   Genes: Spaf_1201

6. L-Histidine:tRNA(His) ligase (AMP-forming), EC 6.1.1.21
   H(+) + diphosphate(3-) + AMP + L-histidyl-tRNA(His) <=> L-histidine zwitterion + ATP + tRNA(His)  (intracellular)
   Genes: Spaf_0099

7. L-Phenylalanine:tRNA(Ala) ligase (AMP-forming), EC 6.1.1.20
   H(+) + diphosphate(3-) + AMP + L-phenylalanyl-tRNA(Phe) <=> ATP + tRNA(Phe) + L-phenylalanine  (intracellular)
   Genes: Spaf_1404 or Spaf_1406

8. L-Arginine:tRNA(Arg) ligase (AMP-forming), EC 6.1.1.19
   2 H(+) + diphosphate(3-) + AMP + Arg-tRNA(Arg) <=> ATP + L-argininium(1+) + tRNA(Arg)  (intracellular)
   Genes: Spaf_2041

9. glycine:tRNA(Gly) ligase (AMP-forming), EC 6.1.1.14
   H(+) + diphosphate(3-) + AMP + glycyl-tRNA(Gly) <=> glycine + ATP + tRNA(Gly)  (intracellular)
   Genes: Spaf_0195 or Spaf_0196

10. L-Aspartate:tRNA(Asp) ligase (AMP-forming), EC 6.1.1.12, 6.1.1.23
   ATP + L-aspartate(1-) + tRNA(Asp) <=> diphosphate(3-) + AMP + L-aspartyl-tRNA(Asn)  (intracellular)
   Genes: Spaf_2060

11. Asp-tRNA(Asn):L-glutamine amido-ligase (ADP-forming), EC 6.3.5.6
   H2O + ATP + L-glutamine zwitterion + L-aspartyl-tRNA(Asn) <=> 2 H(+) + ADP + L-glutamate + Asn-tRNA(Asn) + phosphate  (intracellular)
   Genes: Spaf_1656 or Spaf_1657 or Spaf_1658

12. Glu-tRNA(Gln):L-glutamine amido-ligase(ADP-forming), EC 6.3.5.7
   H2O + ATP + L-glutamine zwitterion + L-glutamyl-tRNA(Glu) <=> 2 H(+) + ADP + L-glutamate + Gln-tRNA(Gln) + phosphate  (intracellular)
   Genes: Spaf_1656 or Spaf_1657 or Spaf_1658

13. L-Glutamate:tRNA(Gln) ligase (AMP-forming), EC 6.1.1.24
   H(+) + ATP + tRNA(Gln) + L-glutamate <=> diphosphate(3-) + AMP + L-glutamyl-tRNA(Glu)  (intracellular)
   Genes: Spaf_1936

14. L-glutamate:tRNA(Glu) ligase (AMP-forming), EC 6.1.1.17, 6.1.1.24
   ATP + L-glutamate + tRNA(Glu) <=> diphosphate(3-) + AMP + L-glutamyl-tRNA(Glu)  (intracellular)
   Genes: Spaf_1936

15. L-Serine:tRNA(Ser) ligase (AMP-forming), EC 6.1.1.11
   H(+) + diphosphate(3-) + AMP + L-seryl-tRNA(Ser) <=> ATP + L-serine + tRNA(Ser)  (intracellular)
   Genes: Spaf_0164

16. L-serine:tRNASec ligase (AMP-forming), EC 6.1.1.11
   H(+) + ATP + L-serine + tRNA(Sec) <=> diphosphate(3-) + AMP + L-seryl-tRNA(Sec)  (intracellular)
   Genes: Spaf_0164

17. L-Valine:tRNAVal ligase (AMP-forming), EC 6.1.1.9
   H(+) + diphosphate(3-) + AMP + L-valyl-tRNA(Val) <=> L-valine zwitterion + ATP + tRNA(Val)  (intracellular)
   Genes: Spaf_0546

18. L-Alanine:tRNA(Ala) ligase (AMP-forming), EC 6.1.1.7
   H(+) + diphosphate(3-) + AMP + Ala-tRNA(Ala) <=> ATP + L-alanine zwitterion + tRNA(Ala)  (intracellular)
   Genes: Spaf_0729

19. L-Lysine:tRNALys ligase (AMP-forming), EC 6.1.1.6
   H(+) + ATP + L-lysinium(1+) + MNXM95609 <=> diphosphate(3-) + AMP + L-lysyl-tRNA(Lys)  (intracellular)
   Genes: Spaf_1447

20. L-Leucine:tRNA(Leu) ligase (AMP-forming), EC 6.1.1.4
   H(+) + diphosphate(3-) + AMP + Leu-tRNA(Leu) <=> L-leucine zwitterion + ATP + tRNA(Leu)  (intracellular)
   Genes: Spaf_0363

21. L-Threonine:tRNA(Thr) ligase (AMP-forming), EC 6.1.1.3
   H(+) + diphosphate(3-) + AMP + L-threonyl-tRNA(Thr) <=> L-threonine zwitterion + ATP + tRNA(Thr)  (intracellular)
   Genes: Spaf_1481

22. L-Tryptophan -tRNA(Trp) ligase (AMP-forming), EC 6.1.1.2
   H(+) + diphosphate(3-) + AMP + L-tryptophyl-tRNA(Trp) <=> ATP + tRNA(Trp) + L-tryptophan zwitterion  (intracellular)
   Genes: Spaf_2102

23. L-Tyrosine:tRNA(Tyr) ligase (AMP-forming), EC 6.1.1.1
   H(+) + diphosphate(3-) + AMP + L-tyrosyl-tRNA(Tyr) <=> ATP + L-tyrosine zwitterion + tRNA(Tyr)  (intracellular)
   Genes: Spaf_0275

24. L-proline:tRNA(Pro) ligase (AMP-forming), EC 6.1.1.15
   H(+) + diphosphate(3-) + AMP + L-prolyl-tRNA(Pro) <=> L-proline + ATP + tRNA(Pro)  (intracellular)
   Genes: Spaf_0394

Genes: Spaf_0226, Spaf_0592, Spaf_1201, Spaf_0099, Spaf_1404, Spaf_1406, Spaf_2041, Spaf_0435, Spaf_0195, Spaf_0196, Spaf_2060, Spaf_0164, Spaf_0618, Spaf_0546, Spaf_0729, Spaf_1447, Spaf_0363, Spaf_1481, Spaf_2102, Spaf_0275, Spaf_0394, Spaf_1656, Spaf_1657, Spaf_1658, Spaf_1936